Pathway: Metabolic pathways - Lichenihabitans sp. PAMC28606 (part 6 of 8)
KEGG pathway liz01100
Organism: Lichenihabitans sp. PAMC28606 (Prokaryotes > Bacteria > Alphaproteobacteria > Lichenihabitans)
Projected from a reference pathway through KEGG orthologs, so not all of it need apply to this organism.

[Further reactions]
GDP-4-dehydro-6-deoxy-D-mannose <=> GDP-L-fucose. GDP-L-fucose + NADP+ <=> GDP-4-dehydro-6-deoxy-D-mannose + NADPH + H+ (R05692, EC 1.1.1.271). Catalysed by GDP-L-fucose synthase: LGH83_14675.
Ubiquinone + NADH + H+ => Ubiquinol + NAD+. Ubiquinone + NADH + H+ + 4 H+ <=> Ubiquinol + NAD+ + 4 H+ (R11945, EC 7.1.1.2). Catalysed by NADH-quinone oxidoreductase subunit A: LGH83_02665; NADH-quinone oxidoreductase subunit B: LGH83_02660; NADH-quinone oxidoreductase subunit C: LGH83_02655; NADH-quinone oxidoreductase subunit D: LGH83_02650; NADH-quinone oxidoreductase subunit E: nuoE (LGH83_02645); NADH-quinone oxidoreductase subunit F: nuoF (LGH83_02640); NADH-quinone oxidoreductase subunit G: nuoG (LGH83_02635); NADH-quinone oxidoreductase subunit H: nuoH (LGH83_02630); NADH-quinone oxidoreductase subunit I: nuoI (LGH83_02625); NADH-quinone oxidoreductase subunit J: LGH83_02620; NADH-quinone oxidoreductase subunit K: nuoK (LGH83_02615); NADH-quinone oxidoreductase subunit L: nuoL (LGH83_02610); NADH-quinone oxidoreductase subunit M: LGH83_02605; NADH-quinone oxidoreductase subunit N: nuoN (LGH83_02600).
D-Ribose 5-phosphate <=> 5-Phospho-alpha-D-ribose 1-diphosphate. ATP + D-Ribose 5-phosphate <=> AMP + 5-Phospho-alpha-D-ribose 1-diphosphate (R01049, EC 2.7.6.1). Catalysed by ribose-phosphate pyrophosphokinase: LGH83_06810.
2-Oxoadipate <=> Glutaryl-CoA. 2-Oxoadipate + CoA + NAD+ <=> Glutaryl-CoA + CO2 + NADH + H+ (R01933, EC 1.2.1.-). Catalysed by dihydrolipoyl dehydrogenase: lpdA; 2-oxoglutarate dehydrogenase E2 component (dihydrolipoamide succinyltransferase): odhB.
Malonyl-[acyl-carrier protein] + Hexadecanoyl-[acp] <=> 3-Oxostearoyl-[acp]. Hexadecanoyl-[acp] + Malonyl-[acyl-carrier protein] <=> 3-Oxostearoyl-[acp] + Acyl-carrier protein + CO2 (R07762, EC 2.3.1.179, 2.3.1.41). Catalysed by 3-oxoacyl-[acyl-carrier-protein] synthase I: fabB; 3-oxoacyl-[acyl-carrier-protein] synthase II: fabF.
3-Oxostearoyl-[acp] <=> (3R)-3-Hydroxyoctadecanoyl-[acyl-carrier protein]. 3-Oxostearoyl-[acp] + NADPH + H+ <=> (3R)-3-Hydroxyoctadecanoyl-[acyl-carrier protein] + NADP+ (R07763, EC 1.1.1.100). Catalysed by 3-oxoacyl-[acyl-carrier protein] reductase: fabG, LGH83_09220, LGH83_09320, LGH83_11355, LGH83_14255, LGH83_14905, LGH83_15275, LGH83_15280, LGH83_18250.
(3R)-3-Hydroxyoctadecanoyl-[acyl-carrier protein] <=> (2E)-Octadecenoyl-[acp]. (3R)-3-Hydroxyoctadecanoyl-[acyl-carrier protein] <=> (2E)-Octadecenoyl-[acp] + H2O (R07764, EC 2.3.1.-, 4.2.1.-). Catalysed by 3-hydroxyacyl-[acyl-carrier-protein] dehydratase: fabZ.
(2E)-Octadecenoyl-[acp] <=> Octadecanoyl-[acyl-carrier protein]. (2E)-Octadecenoyl-[acp] + NADH + H+ <=> Octadecanoyl-[acyl-carrier protein] + NAD+ (R07765, EC 1.3.1.9). Catalysed by enoyl-[acyl-carrier protein] reductase I: fabI.
Retinol <=> Retinal. Retinol + NAD+ <=> Retinal + NADH + H+ (R02124, EC 1.1.1.1). Catalysed by S-(hydroxymethyl)glutathione dehydrogenase / alcohol dehydrogenase: LGH83_08970.
CoA <=> Acyl-carrier protein. CoA + Apo-[acyl-carrier protein] <=> Adenosine 3',5'-bisphosphate + Acyl-carrier protein (R01625, EC 2.7.8.7, 2.7.8.-). Catalysed by holo-[acyl-carrier protein] synthase: acpS (LGH83_04030); 4'-phosphopantetheinyl transferase: LGH83_08065.
Pantetheine 4'-phosphate <=> Dephospho-CoA. Dephospho-CoA + H2O <=> Pantetheine 4'-phosphate + AMP (R03036, EC 3.6.1.9). Catalysed by nucleoside triphosphate diphosphatase: mazG (LGH83_02355).
Acetyl-CoA <=> Malonyl-CoA. Malonyl-CoA <=> Acetyl-CoA + CO2 (R00233, EC 4.1.1.9). Catalysed by malonyl-CoA decarboxylase: LGH83_00950.
Acetoacetyl-CoA <=> Acetoacetate. Succinyl-CoA + Acetoacetate <=> Succinate + Acetoacetyl-CoA (R00410, EC 2.8.3.5). Catalysed by 3-oxoacid CoA-transferase subunit A: LGH83_18055; 3-oxoacid CoA-transferase subunit B: LGH83_18060.
Acetoacetyl-CoA <=> (S)-3-Hydroxybutanoyl-CoA. (S)-3-Hydroxybutanoyl-CoA + NADP+ <=> Acetoacetyl-CoA + NADPH + H+ (R01976, EC 1.1.1.157). Catalysed by 3-hydroxybutyryl-CoA dehydrogenase: LGH83_13070.
(S)-3-Hydroxybutanoyl-CoA <=> (R)-3-Hydroxybutanoyl-CoA (R03276, EC 5.1.2.3). Catalysed by 3-hydroxyacyl-CoA dehydrogenase / enoyl-CoA hydratase / 3-hydroxybutyryl-CoA epimerase: LGH83_07015.
(R)-3-Hydroxybutanoyl-CoA <=> Poly-beta-hydroxybutyrate. n (R)-3-Hydroxybutanoyl-CoA <=> Poly-beta-hydroxybutyrate + n CoA (R04254, EC 2.3.1.304). Catalysed by poly[(R)-3-hydroxyalkanoate] polymerase subunit PhaC: phaC (LGH83_02175).
Poly-beta-hydroxybutyrate <=> (R)-3-((R)-3-Hydroxybutanoyloxy)butanoate. Poly-beta-hydroxybutyrate + H2O <=> Poly[(R)-3-hydroxybutanoate]x + (R)-3-((R)-3-Hydroxybutanoyloxy)butanoate (R05118, EC 3.1.1.75). Catalysed by poly(3-hydroxybutyrate) depolymerase: phaZ (LGH83_06545).
3-Oxopropanoate <=> beta-Alanine. L-Alanine + 3-Oxopropanoate <=> Pyruvate + beta-Alanine (R00907, EC 2.6.1.18). Catalysed by beta-alanine--pyruvate transaminase: LGH83_14400.
2,5-Dichloro-4-oxohex-2-enedioate <=> 2,5-Dichloro-carboxymethylenebut-2-en-4-olide. 2,5-Dichloro-carboxymethylenebut-2-en-4-olide + H2O <=> 2,5-Dichloro-4-oxohex-2-enedioate (R06835, EC 3.1.1.45). Catalysed by carboxymethylenebutenolidase: LGH83_01135, LGH83_09515.
Fumarate <=> L-Aspartate. L-Aspartate <=> Fumarate + Ammonia (R00490, EC 4.3.1.1). Catalysed by aspartate ammonia-lyase: aspA (LGH83_17515).
L-Glutamate <=> L-Glutamine. L-Glutamine + H2O <=> L-Glutamate + Ammonia (R00256, EC 3.5.1.2, 6.3.5.5). Catalysed by carbamoyl-phosphate synthase large subunit: carB; carbamoyl-phosphate synthase small subunit: carA; phosphoribosylformylglycinamidine synthase subunit PurQ / glutaminase: purQ.
L-Glutamate <=> D-Glutamate (R00260, EC 5.1.1.3). Catalysed by glutamate racemase: murI (LGH83_07075).
2-Oxoglutarate <=> L-Glutamate. 2 L-Glutamate + NADP+ <=> L-Glutamine + 2-Oxoglutarate + NADPH + H+ (R00114, EC 1.4.1.13). Catalysed by glutamate synthase (NADPH) large chain: gltB; glutamate synthase (NADPH) small chain: LGH83_09435.
L-Glutamate <=> (S)-1-Pyrroline-5-carboxylate. (S)-1-Pyrroline-5-carboxylate + NAD+ + 2 H2O <=> L-Glutamate + NADH + H+ (R00707, EC 1.2.1.88). Catalysed by RHH-type transcriptional regulator, proline utilization regulon repressor / proline dehydrogenase / delta 1-pyrroline-5-carboxylate dehydrogenase: putA.
Glyoxylate <=> Glycolate. Glycolate + NADP+ <=> Glyoxylate + NADPH + H+ (R00465, EC 1.1.1.79). Catalysed by glyoxylate/hydroxypyruvate reductase: LGH83_07890.
(4R)-4-Hydroxy-2-oxoglutarate <=> L-erythro-4-Hydroxyglutamate. L-erythro-4-Hydroxyglutamate + 2-Oxoglutarate <=> (4R)-4-Hydroxy-2-oxoglutarate + L-Glutamate (R05052, EC 2.6.1.1). Catalysed by aspartate aminotransferase: LGH83_15800.
L-erythro-4-Hydroxyglutamate <=> L-1-Pyrroline-3-hydroxy-5-carboxylate. L-1-Pyrroline-3-hydroxy-5-carboxylate + NAD+ + 2 H2O <=> L-erythro-4-Hydroxyglutamate + NADH + H+ (R04444, EC 1.2.1.88). Catalysed by RHH-type transcriptional regulator, proline utilization regulon repressor / proline dehydrogenase / delta 1-pyrroline-5-carboxylate dehydrogenase: putA.
L-erythro-4-Hydroxyglutamate <=> L-1-Pyrroline-3-hydroxy-5-carboxylate. L-1-Pyrroline-3-hydroxy-5-carboxylate + NADP+ + 2 H2O <=> L-erythro-4-Hydroxyglutamate + NADPH + H+ (R04445, EC 1.2.1.88). Catalysed by RHH-type transcriptional regulator, proline utilization regulon repressor / proline dehydrogenase / delta 1-pyrroline-5-carboxylate dehydrogenase: putA.
L-erythro-4-Hydroxyglutamate <=> L-4-Hydroxyglutamate semialdehyde. L-erythro-4-Hydroxyglutamate + NADH + H+ <=> L-4-Hydroxyglutamate semialdehyde + NAD+ + H2O (R05051, EC 1.2.1.88). Catalysed by RHH-type transcriptional regulator, proline utilization regulon repressor / proline dehydrogenase / delta 1-pyrroline-5-carboxylate dehydrogenase: putA.
Glyoxylate <=> Glycolate. Glycolate + Acceptor <=> Glyoxylate + Reduced acceptor (R00476, EC 1.1.99.14). Catalysed by glycolate dehydrogenase FAD-linked subunit: LGH83_17645; glycolate dehydrogenase FAD-binding subunit: glcE; glycolate dehydrogenase iron-sulfur subunit: glcF.
Pyridoxine <=> Pyridoxine phosphate. ATP + Pyridoxine <=> ADP + Pyridoxine phosphate (R01909, EC 2.7.1.35). Catalysed by pyridoxine kinase: pdxY (LGH83_12375).
Glycine <=> L-2-Amino-3-oxobutanoic acid. Acetyl-CoA + Glycine <=> CoA + L-2-Amino-3-oxobutanoic acid (R00371, EC 2.3.1.29). Catalysed by glycine C-acetyltransferase: LGH83_06190.
Glycine <=> L-Threonine. L-Threonine <=> Glycine + Acetaldehyde (R00751, EC 4.1.2.48). Catalysed by threonine aldolase: LGH83_09420.
L-Threonine <=> L-2-Amino-3-oxobutanoic acid. L-Threonine + NAD+ <=> L-2-Amino-3-oxobutanoic acid + NADH + H+ (R01465, EC 1.1.1.103). Catalysed by threonine 3-dehydrogenase: tdh (LGH83_10410).
alpha-Aminopropiononitrile <=> Alanine. alpha-Aminopropiononitrile + 2 H2O <=> Alanine + Ammonia (R03542, EC 3.5.5.1). Catalysed by nitrilase: LGH83_18150.
gamma-Amino-gamma-cyanobutanoate <=> Glutamate. gamma-Amino-gamma-cyanobutanoate + 2 H2O <=> Glutamate + Ammonia (R01887, EC 3.5.5.1). Catalysed by nitrilase: LGH83_18150.
Acetate <=> Acetyl adenylate. ATP + Acetate <=> Diphosphate + Acetyl adenylate (R00316, EC 6.2.1.1). Catalysed by acetyl-CoA synthetase: LGH83_00410, acs.
Acetyl adenylate <=> Acetyl-CoA. Acetyl adenylate + CoA <=> AMP + Acetyl-CoA (R00236, EC 6.2.1.1). Catalysed by acetyl-CoA synthetase: LGH83_00410, acs.
Acetaldehyde <=> Acetate. Acetaldehyde + NAD+ + H2O <=> Acetate + NADH + H+ (R00710, EC 1.2.1.3). Catalysed by aldehyde dehydrogenase (NAD+): LGH83_11810, LGH83_14420.
Acetaldehyde <=> Acetate. Acetaldehyde + NADP+ + H2O <=> Acetate + NADPH + H+ (R00711, EC 1.2.1.-). Catalysed by aldehyde dehydrogenase: LGH83_14745.
Acetaldehyde <=> Phosphonoacetaldehyde. Phosphonoacetaldehyde + H2O <=> Acetaldehyde + Orthophosphate (R00747, EC 3.11.1.1). Catalysed by phosphonoacetaldehyde hydrolase: LGH83_16630.
alpha-D-Ribose 1,2-cyclic phosphate 5-phosphate <=> D-Ribose 1,5-bisphosphate. alpha-D-Ribose 1,2-cyclic phosphate 5-phosphate + H2O <=> D-Ribose 1,5-bisphosphate (R10205, EC 3.1.4.55). Catalysed by phosphoribosyl 1,2-cyclic phosphate phosphodiesterase: LGH83_02335.
(S)-Lactate <=> (R)-Lactate (R01450, EC 5.1.2.1). Catalysed by lactate racemase: larA (LGH83_08270).
Pyruvate <=> (R)-Lactate. (R)-Lactate + 2 Ferricytochrome c <=> Pyruvate + 2 Ferrocytochrome c + 2 H+ (R00197, EC 1.1.2.4). Catalysed by D-lactate dehydrogenase (cytochrome): LGH83_11815.
Pyruvate <=> Acetyl-CoA. Pyruvate + CoA + NAD+ <=> Acetyl-CoA + CO2 + NADH + H+ (R00209, EC 1.2.1.104). Catalysed by pyruvate dehydrogenase E1 component subunit alpha: pdhA (LGH83_03740); pyruvate dehydrogenase E1 component subunit beta: LGH83_03735; dihydrolipoyl dehydrogenase: lpdA; pyruvate dehydrogenase E2 component (dihydrolipoyllysine-residue acetyltransferase): LGH83_03730.
Pyruvate <=> L-Cysteine. L-Cysteine + H2O <=> Hydrogen sulfide + Pyruvate + Ammonia (R00782, EC 4.4.1.13). Catalysed by cysteine-S-conjugate beta-lyase: metC.
L-Cystine <=> Thiocysteine. L-Cystine + H2O <=> Pyruvate + Ammonia + Thiocysteine (R02408, EC 4.4.1.13). Catalysed by cysteine-S-conjugate beta-lyase: metC.
L-Cysteate <=> 3-Sulfopyruvate. L-Cysteate + 2-Oxoglutarate <=> 3-Sulfopyruvate + L-Glutamate (R02433, EC 2.6.1.1). Catalysed by aspartate aminotransferase: LGH83_15800.
D-Alanine <=> D-Alanyl-D-alanine. ATP + 2 D-Alanine <=> ADP + Orthophosphate + D-Alanyl-D-alanine (R01150, EC 6.3.2.4). Catalysed by D-alanine-D-alanine ligase: LGH83_00540.
Pyruvate <=> Mercaptopyruvate. Mercaptopyruvate + Thioredoxin <=> Hydrogen sulfide + Pyruvate + Thioredoxin disulfide (R03105, EC 2.8.1.2). Catalysed by thiosulfate/3-mercaptopyruvate sulfurtransferase: sseA (LGH83_03755).
Pyruvate <=> Acetate. Pyruvate + Ubiquinone + H2O <=> Acetate + Ubiquinol + CO2 (R03145, EC 1.2.5.1). Catalysed by pyruvate dehydrogenase (quinone): poxB (LGH83_15995).
3-Sulfinylpyruvate <=> 3-Sulfino-L-alanine. 3-Sulfino-L-alanine + 2-Oxoglutarate <=> 3-Sulfinylpyruvate + L-Glutamate (R02619, EC 2.6.1.1). Catalysed by aspartate aminotransferase: LGH83_15800.
L-Cysteine + [Enzyme]-cysteine <=> [Enzyme]-S-sulfanylcysteine. [Enzyme]-cysteine + L-Cysteine <=> [Enzyme]-S-sulfanylcysteine + L-Alanine (R07460, EC 2.8.1.7). Catalysed by cysteine desulfurase: LGH83_03380.
Mercaptopyruvate <=> L-Cysteine. L-Cysteine + 2-Oxoglutarate <=> Mercaptopyruvate + Glutamate (R00896, EC 2.6.1.1). Catalysed by aspartate aminotransferase: LGH83_15800.
Phosphoenolpyruvate <=> Pyruvate. Nucleoside triphosphate + Pyruvate <=> NDP + Phosphoenolpyruvate (R02320, EC 2.7.1.40). Catalysed by pyruvate kinase: pyk.
Glyoxylate <=> Glycolate. Glycolate + NAD+ <=> Glyoxylate + NADH + H+ (R00717, EC 1.1.1.26). Catalysed by glyoxylate reductase: LGH83_09070.
2-Oxoglutarate <=> Succinyl-CoA. 2-Oxoglutarate + CoA + NAD+ <=> Succinyl-CoA + CO2 + NADH + H+ (R08549, EC 1.2.1.105). Catalysed by 2-oxoglutarate dehydrogenase E1 component: LGH83_13055; dihydrolipoyl dehydrogenase: lpdA; 2-oxoglutarate dehydrogenase E2 component (dihydrolipoamide succinyltransferase): odhB.
D-Glutamate <=> D-Glutamine. D-Glutamine + H2O <=> D-Glutamate + Ammonia (R01579, EC 3.5.1.2). Catalysed by phosphoribosylformylglycinamidine synthase subunit PurQ / glutaminase: purQ.
Succinate semialdehyde <=> 2,4-Dihydroxyhept-2-enedioate. Succinate semialdehyde + Pyruvate <=> 2,4-Dihydroxyhept-2-enedioate (R01647, EC 4.1.2.52). Catalysed by 4-hydroxy-2-oxoheptanedioate aldolase: LGH83_12020.
2-Hydroxy-6-oxoocta-2,4,7-trienoate <=> 3-Vinylcatechol. 3-Vinylcatechol + Oxygen <=> 2-Hydroxy-6-oxoocta-2,4,7-trienoate (R05404, EC 1.13.11.2). Catalysed by catechol 2,3-dioxygenase: LGH83_18870.
2-Methylpropanoyl-CoA <=> 2-Methylprop-2-enoyl-CoA. 2-Methylpropanoyl-CoA + Acceptor <=> 2-Methylprop-2-enoyl-CoA + Reduced acceptor (R02661, EC 1.3.8.7). Catalysed by acyl-CoA dehydrogenase: LGH83_16495.
2-Methylprop-2-enoyl-CoA <=> (S)-3-Hydroxyisobutyryl-CoA. 2-Methylprop-2-enoyl-CoA + H2O <=> (S)-3-Hydroxyisobutyryl-CoA (R04224, EC 4.2.1.17). Catalysed by 3-hydroxyacyl-CoA dehydrogenase / enoyl-CoA hydratase / 3-hydroxybutyryl-CoA epimerase: LGH83_07015.
(S)-3-Hydroxyisobutyrate <=> (S)-Methylmalonate semialdehyde. (S)-3-Hydroxyisobutyrate + NAD+ <=> (S)-Methylmalonate semialdehyde + NADH + H+ (R05066, EC 1.1.1.31). Catalysed by 3-hydroxyisobutyrate dehydrogenase: LGH83_04895.
(S)-Methylmalonate semialdehyde <=> Propanoyl-CoA. (S)-Methylmalonate semialdehyde + CoA + NAD+ <=> Propanoyl-CoA + CO2 + NADH + H+ (R00935, EC 1.2.1.27). Catalysed by malonate-semialdehyde dehydrogenase (acetylating) / methylmalonate-semialdehyde dehydrogenase: LGH83_17675.
(S)-Methylmalonate semialdehyde <=> Methylmalonate. (S)-Methylmalonate semialdehyde + NAD+ + H2O <=> Methylmalonate + NADH + H+ (R03869, EC 1.2.1.3). Catalysed by aldehyde dehydrogenase (NAD+): LGH83_11810, LGH83_14420.
(S)-Methylmalonate semialdehyde <=> L-3-Aminoisobutanoate. L-Alanine + (S)-Methylmalonate semialdehyde <=> Pyruvate + L-3-Aminoisobutanoate (R04187, EC 2.6.1.18). Catalysed by beta-alanine--pyruvate transaminase: LGH83_14400.
D-Phenylalanine <=> Phenylpyruvate. D-Phenylalanine + H2O + Quinone <=> Phenylpyruvate + Ammonia + Hydroquinone (R01374, EC 1.4.5.1). Catalysed by D-amino-acid dehydrogenase: LGH83_08955.
2-Phenylacetamide <=> Phenylacetic acid. 2-Phenylacetamide + H2O <=> Phenylacetic acid + Ammonia (R02540, EC 3.5.1.4). Catalysed by amidase: LGH83_04735, LGH83_05410, LGH83_05415, LGH83_11310.
3-Fumarylpyruvate <=> Fumarate + Pyruvate. 3-Fumarylpyruvate + H2O <=> Fumarate + Pyruvate (R01085, EC 3.7.1.20). Catalysed by fumarylpyruvate hydrolase: LGH83_08235.
L-Phenylalanine <=> 2-Phenylacetamide. L-Phenylalanine + Oxygen <=> 2-Phenylacetamide + CO2 (R00698, EC 1.11.1.21). Catalysed by catalase-peroxidase: katG (LGH83_13330).
Mandelonitrile <=> Prunasin. Prunasin + H2O <=> Mandelonitrile + D-Glucose (R02558, EC 3.2.1.21). Catalysed by beta-glucosidase: LGH83_18790.
Prunasin <=> Amygdalin. Prunasin + D-Glucose <=> Amygdalin + H2O (R02985, EC 3.2.1.21). Catalysed by beta-glucosidase: LGH83_18790.
Quercetin <=> Isoquercitrin. Isoquercitrin + H2O <=> Quercetin + beta-D-Glucose (R13065, EC 3.2.1.21). Catalysed by beta-glucosidase: LGH83_18790.
4-Coumaryl alcohol <=> p-Hydroxyphenyl lignin (R04007, EC 1.11.1.21). Catalysed by catalase-peroxidase: katG.
Coniferyl alcohol <=> Guaiacyl lignin (R02596, EC 1.11.1.21). Catalysed by catalase-peroxidase: katG.
Sinapyl alcohol <=> Syringyl lignin (R03919, EC 1.11.1.21). Catalysed by catalase-peroxidase: katG.
Itaconate <=> Itaconyl-CoA. ATP + Itaconate + CoA <=> ADP + Orthophosphate + Itaconyl-CoA (R02404, EC 6.2.1.5). Catalysed by succinyl-CoA synthetase alpha subunit: sucD; succinyl-CoA synthetase beta subunit: sucC.
2-Deoxy-5-keto-D-gluconic acid 6-phosphate <=> 2-Deoxy-5-keto-D-gluconic acid. 2-Deoxy-5-keto-D-gluconic acid + ATP <=> 2-Deoxy-5-keto-D-gluconic acid 6-phosphate + ADP (R05661, EC 2.7.1.92). Catalysed by 5-dehydro-2-deoxygluconokinase: iolC (LGH83_05850).
D-Ribulose 5-phosphate <=> D-Ribulose. ATP + D-Ribulose <=> ADP + D-Ribulose 5-phosphate (R01526, EC 2.7.1.47). Catalysed by D-ribulokinase: LGH83_10270.
D-Ribulose <=> Ribitol. Ribitol + NAD+ <=> D-Ribulose + NADH + H+ (R01895, EC 1.1.1.56). Catalysed by ribitol 2-dehydrogenase: LGH83_08785, LGH83_11930.
GTP <=> GMP. GTP + H2O <=> GMP + Diphosphate (R00426, EC 3.6.1.9). Catalysed by nucleoside triphosphate diphosphatase: mazG.
GTP <=> Guanosine 3'-diphosphate 5'-triphosphate. ATP + GTP <=> AMP + Guanosine 3'-diphosphate 5'-triphosphate (R00429, EC 2.7.6.5). Catalysed by GTP diphosphokinase / guanosine-3',5'-bis(diphosphate) 3'-diphosphatase: LGH83_04045.
Guanosine 3'-diphosphate 5'-triphosphate <=> Guanosine 3',5'-bis(diphosphate). Guanosine 3'-diphosphate 5'-triphosphate + H2O <=> Guanosine 3',5'-bis(diphosphate) + Orthophosphate (R03409, EC 3.6.1.11, 3.6.1.40). Catalysed by exopolyphosphatase / guanosine-5'-triphosphate,3'-diphosphate pyrophosphatase: LGH83_02970, LGH83_04315.
Guanosine 3',5'-bis(diphosphate) <=> GDP. Guanosine 3',5'-bis(diphosphate) + H2O <=> GDP + Diphosphate (R00336, EC 3.1.7.2). Catalysed by GTP diphosphokinase / guanosine-3',5'-bis(diphosphate) 3'-diphosphatase: LGH83_04045.
GDP <=> GTP. GTP + Pyruvate <=> GDP + Phosphoenolpyruvate (R00430, EC 2.7.1.40). Catalysed by pyruvate kinase: pyk.
GTP <=> 3',5'-Cyclic GMP. GTP <=> 3',5'-Cyclic GMP + Diphosphate (R00434, EC 4.6.1.1). Catalysed by adenylate cyclase: LGH83_02820, LGH83_03300, LGH83_12740, LGH83_16485, LGH83_17085, LGH83_19590.
3',5'-Cyclic GMP <=> GMP. 3',5'-Cyclic GMP + H2O <=> GMP (R01234, EC 3.1.4.17). Catalysed by 3',5'-cyclic-nucleotide phosphodiesterase: LGH83_08500.
Guanine <=> GMP. GMP + Diphosphate <=> Guanine + 5-Phospho-alpha-D-ribose 1-diphosphate (R01229, EC 2.4.2.22, 2.4.2.8). Catalysed by hypoxanthine phosphoribosyltransferase: hpt (LGH83_12280); xanthine phosphoribosyltransferase: gpt (LGH83_19760).
Xanthine <=> Xanthosine 5'-phosphate. Xanthosine 5'-phosphate + Diphosphate <=> Xanthine + 5-Phospho-alpha-D-ribose 1-diphosphate (R02142, EC 2.4.2.22, 2.4.2.8). Catalysed by hypoxanthine phosphoribosyltransferase: hpt; xanthine phosphoribosyltransferase: gpt.
Xanthosine 5'-phosphate <=> Xanthosine. Xanthosine 5'-phosphate + H2O <=> Xanthosine + Orthophosphate (R02719, EC 3.1.3.5). Catalysed by 5'/3'-nucleotidase: surE.
Xanthosine <=> Xanthine. Xanthosine + Orthophosphate <=> Xanthine + alpha-D-Ribose 1-phosphate (R02297, EC 2.4.2.1). Catalysed by purine-nucleoside phosphorylase: LGH83_07880.
dGTP <=> dGMP. dGTP + H2O <=> dGMP + Diphosphate (R01855, EC 3.6.1.-). Catalysed by XTP/dITP diphosphohydrolase: LGH83_12040.
dGTP <=> Deoxyguanosine. dGTP + H2O <=> Deoxyguanosine + Triphosphate (R01856, EC 3.1.5.1). Catalysed by dGTPase: LGH83_02940.
Deoxyguanosine <=> dGMP. dGMP + H2O <=> Deoxyguanosine + Orthophosphate (R01968, EC 3.1.3.5, 3.1.3.89). Catalysed by 5'/3'-nucleotidase: surE; 5'-nucleotidase: LGH83_01300.
Deoxyguanosine <=> Guanine. Deoxyguanosine + Orthophosphate <=> Guanine + 2-Deoxy-D-ribose 1-phosphate (R01969, EC 2.4.2.1). Catalysed by purine-nucleoside phosphorylase: LGH83_07880.
Dihydrofolate <=> Folate. Dihydrofolate + NAD+ <=> Folate + NADH + H+ (R02235, EC 1.5.1.3). Catalysed by dihydrofolate reductase: LGH83_13730.
Folate <=> Tetrahydrofolate. Tetrahydrofolate + 2 NAD+ <=> Folate + 2 NADH + 2 H+ (R00937, EC 1.5.1.3). Catalysed by dihydrofolate reductase: LGH83_13730.
Tetrahydrofolate <=> 10-Formyltetrahydrofolate. 10-Formyltetrahydrofolate + H2O <=> Formate + Tetrahydrofolate (R00944, EC 3.5.1.10). Catalysed by formyltetrahydrofolate deformylase: purU (LGH83_06125).
Folinic acid <=> 5,10-Methenyltetrahydrofolate. ATP + Folinic acid + H+ <=> ADP + Orthophosphate + 5,10-Methenyltetrahydrofolate (R02301, EC 6.3.3.2). Catalysed by 5-formyltetrahydrofolate cyclo-ligase: LGH83_11545, LGH83_15455.
Tetrahydrofolate <=> 10-Formyltetrahydrofolate. L-Methionyl-tRNA + 10-Formyltetrahydrofolate <=> Tetrahydrofolate + N-Formylmethionyl-tRNA (R03940, EC 2.1.2.9). Catalysed by methionyl-tRNA formyltransferase: fmt (LGH83_07040), LGH83_18705.
Tetrahydrofolate <=> 5,10-Methenyltetrahydrofolate. 5'-Phosphoribosylglycinamide + 5,10-Methenyltetrahydrofolate + H2O <=> 5'-Phosphoribosyl-N-formylglycinamide + Tetrahydrofolate (R04326, EC 2.1.2.2). Catalysed by phosphoribosylglycinamide formyltransferase 1: purN.
Folate <=> Tetrahydrofolate. Tetrahydrofolate + 2 NADP+ <=> Folate + 2 NADPH + 2 H+ (R00940, EC 1.5.1.3). Catalysed by dihydrofolate reductase: LGH83_13730.
Dihydrofolate <=> Folate. Dihydrofolate + NADP+ <=> Folate + NADPH + H+ (R02236, EC 1.5.1.3). Catalysed by dihydrofolate reductase: LGH83_13730.
L-Methionine <=> Methanethiol. O-Acetyl-L-homoserine + Methanethiol <=> L-Methionine + Acetate (R00651, EC 2.5.1.49). Catalysed by O-acetylhomoserine (thiol)-lyase: LGH83_11365.
Thiosulfate <=> Sulfite. Thiosulfate + Cyanide ion <=> Sulfite + Thiocyanate (R01931, EC 2.8.1.1). Catalysed by thiosulfate/3-mercaptopyruvate sulfurtransferase: sseA.
AMP <=> Adenine. AMP + H2O <=> Adenine + D-Ribose 5-phosphate (R00182, EC 3.2.2.4). Catalysed by AMP nucleosidase: LGH83_09650.
Adenosine <=> Adenine. Adenosine + Orthophosphate <=> Adenine + alpha-D-Ribose 1-phosphate (R01561, EC 2.4.2.1). Catalysed by purine-nucleoside phosphorylase: LGH83_07880; purine-nucleoside/S-methyl-5'-thioadenosine phosphorylase / adenosine deaminase: pgeF.
AMP <=> Adenine. AMP + Diphosphate <=> Adenine + 5-Phospho-alpha-D-ribose 1-diphosphate (R00190, EC 2.4.2.7). Catalysed by adenine phosphoribosyltransferase: LGH83_06660.
ATP <=> AMP. ATP + H2O <=> AMP + Diphosphate (R00087, EC 3.6.1.9). Catalysed by nucleoside triphosphate diphosphatase: mazG.
ATP <=> 3',5'-Cyclic AMP. ATP <=> 3',5'-Cyclic AMP + Diphosphate (R00089, EC 4.6.1.1). Catalysed by adenylate cyclase: LGH83_02820, LGH83_03300, LGH83_12740, LGH83_16485, LGH83_17085, LGH83_19590.
3',5'-Cyclic AMP <=> AMP. 3',5'-Cyclic AMP + H2O <=> AMP (R00191, EC 3.1.4.17, 3.1.4.53). Catalysed by 3',5'-cyclic-AMP phosphodiesterase: LGH83_03190; 3',5'-cyclic-nucleotide phosphodiesterase: LGH83_08500.
dATP <=> dADP. dATP + Pyruvate <=> dADP + Phosphoenolpyruvate (R01138, EC 2.7.1.40). Catalysed by pyruvate kinase: pyk.
dADP <=> dAMP. ATP + dAMP <=> ADP + dADP (R01547, EC 2.7.4.3). Catalysed by adenylate kinase: LGH83_04980.
dAMP <=> Deoxyadenosine. dAMP + H2O <=> Deoxyadenosine + Orthophosphate (R02088, EC 3.1.3.5, 3.1.3.89). Catalysed by 5'/3'-nucleotidase: surE; 5'-nucleotidase: LGH83_01300.
Deoxyadenosine <=> Adenine. Deoxyadenosine + Orthophosphate <=> Adenine + 2-Deoxy-D-ribose 1-phosphate (R02557, EC 2.4.2.1). Catalysed by purine-nucleoside phosphorylase: LGH83_07880.
Sulfite <=> Sulfate. Sulfite + Oxygen + H2O <=> Sulfate + Hydrogen peroxide (R00533, EC 1.8.3.1). Catalysed by sulfite oxidase: LGH83_08515.
Methanesulfonic acid <=> Sulfite. Methanesulfonic acid + Reduced FMN + Oxygen <=> FMN + Sulfite + H2O + Formaldehyde (R10206, EC 1.14.14.34, 1.14.14.5). Catalysed by alkanesulfonate monooxygenase: ssuD (LGH83_17890).
Methanethiol <=> Dimethyl sulfide. S-Adenosyl-L-methionine + Methanethiol <=> S-Adenosyl-L-homocysteine + Dimethyl sulfide (R11546, EC 2.1.1.334). Catalysed by methanethiol S-methyltransferase: LGH83_18265.
Cob(I)yrinate a,c diamide <=> Adenosyl cobyrinate a,c diamide. Cob(I)yrinate a,c diamide + ATP <=> Adenosyl cobyrinate a,c diamide + Triphosphate (R05220, EC 2.5.1.17). Catalysed by cob(I)alamin adenosyltransferase: LGH83_13085; cob(I)alamin adenosyltransferase: cobO.
1-(5'-Phosphoribosyl)-5-amino-4-imidazolecarboxamide <=> 5-Amino-4-imidazolecarboxyamide. 1-(5'-Phosphoribosyl)-5-amino-4-imidazolecarboxamide + Diphosphate <=> 5-Amino-4-imidazolecarboxyamide + 5-Phospho-alpha-D-ribose 1-diphosphate (R04378, EC 2.4.2.7). Catalysed by adenine phosphoribosyltransferase: LGH83_06660.
Hypoxanthine <=> Adenine. Adenine + H2O <=> Hypoxanthine + Ammonia (R01244, EC 3.5.4.2). Catalysed by adenine deaminase: ade (LGH83_19595).
Hypoxanthine <=> Deoxyinosine. Deoxyinosine + Orthophosphate <=> Hypoxanthine + 2-Deoxy-D-ribose 1-phosphate (R02748, EC 2.4.2.1). Catalysed by purine-nucleoside phosphorylase: LGH83_07880.
IMP <=> Hypoxanthine. IMP + Diphosphate <=> Hypoxanthine + 5-Phospho-alpha-D-ribose 1-diphosphate (R01132, EC 2.4.2.8). Catalysed by hypoxanthine phosphoribosyltransferase: hpt.
Dimethylallyl diphosphate <=> tRNA containing 6-isopentenyladenosine. Dimethylallyl diphosphate + tRNA adenine <=> Diphosphate + tRNA containing 6-isopentenyladenosine (R01122, EC 2.5.1.75). Catalysed by tRNA dimethylallyltransferase: miaA (LGH83_09635).
alpha-D-Glucose <=> D-Fructose (R00878, EC 5.3.1.5). Catalysed by xylose isomerase: xylA (LGH83_14195).
D-Fructose <=> D-Fructose 6-phosphate. ATP + D-Fructose <=> ADP + D-Fructose 6-phosphate (R00760, EC 2.7.1.4). Catalysed by fructokinase: LGH83_07050.
D-Fructose 1-phosphate <=> Glycerone phosphate. D-Fructose 1-phosphate <=> Glycerone phosphate + D-Glyceraldehyde (R02568, EC 4.1.2.13). Catalysed by fructose-bisphosphate aldolase, class I: LGH83_14065.
D-Mannose <=> D-Mannose 6-phosphate. Protein N(pi)-phospho-L-histidine + D-Mannose <=> Protein histidine + D-Mannose 6-phosphate (R02630, EC 2.7.1.191). Catalysed by mannose PTS system EIIA component: LGH83_09500.
alpha-D-Glucose <=> beta-D-Glucose (R01602, EC 5.1.3.3). Catalysed by aldose 1-epimerase: LGH83_03110.
beta-D-Glucose <=> beta-D-Glucose 6-phosphate. ATP + beta-D-Glucose <=> ADP + beta-D-Glucose 6-phosphate (R01600, EC 2.7.1.2). Catalysed by glucokinase: LGH83_09100; glucokinase: LGH83_14780.
beta-D-Glucose <=> beta-D-Glucose 6-phosphate. Polyphosphate + beta-D-Glucose <=> Polyphosphate + beta-D-Glucose 6-phosphate (R02187, EC 2.7.1.63). Catalysed by polyphosphate glucokinase: LGH83_06020.
alpha-D-Glucose <=> Dextrin. Dextrin + H2O <=> D-Glucose + Dextrin (R01791, EC 3.2.1.3). Catalysed by glucoamylase: LGH83_10450.
CTP <=> CMP. CTP + H2O <=> CMP + Diphosphate (R00515, EC 3.6.1.9, 3.6.1.-). Catalysed by nucleoside triphosphate diphosphatase: mazG; nucleoside triphosphate pyrophosphatase: LGH83_03285, LGH83_13185.
CMP <=> Cytidine. CMP + H2O <=> Cytidine + Orthophosphate (R00511, EC 3.1.3.5). Catalysed by 5'/3'-nucleotidase: surE.
Cytidine <=> Uridine. Cytidine + H2O <=> Uridine + Ammonia (R01878, EC 3.5.4.5). Catalysed by cytidine deaminase: LGH83_07875.
Uracil <=> Cytosine. Cytosine + H2O <=> Uracil + Ammonia (R00974, EC 3.5.4.1). Catalysed by cytosine/creatinine deaminase: LGH83_06155.
Uracil <=> Pseudouridine 5'-phosphate. Uracil + D-Ribose 5-phosphate <=> Pseudouridine 5'-phosphate + H2O (R01055, EC 4.2.1.70). Catalysed by pseudouridylate synthase: LGH83_05625.
CDP <=> CMP. ATP + CMP <=> ADP + CDP (R00512, EC 2.7.4.25). Catalysed by CMP/dCMP kinase: cmk (LGH83_17375).
dCTP <=> dUTP. dCTP + H2O <=> dUTP + Ammonia (R02325, EC 3.5.4.13). Catalysed by dCTP deaminase: LGH83_01495.
dUDP <=> dUMP. ATP + dUMP <=> ADP + dUDP (R02098, EC 2.7.4.9). Catalysed by dTMP kinase: tmk.
L-Lysine <=> (3S)-3,6-Diaminohexanoate (R00461, EC 5.4.3.2). Catalysed by lysine 2,3-aminomutase: LGH83_15530.
L-Serine <=> 5,10-Methylenetetrahydromethanopterin. L-Serine + 5,6,7,8-Tetrahydromethanopterin <=> 5,10-Methylenetetrahydromethanopterin + Glycine + H2O (R09099, EC 2.1.2.1). Catalysed by glycine hydroxymethyltransferase: LGH83_03135.
N-Acetyl-D-glucosamine <=> N-Acetyl-alpha-D-glucosamine 1-phosphate. N-Acetyl-D-glucosamine + ATP <=> N-Acetyl-alpha-D-glucosamine 1-phosphate + ADP (R08968, EC 2.7.1.162, 2.7.1.-). Catalysed by N-acetylmuramate 1-kinase: tsaE.
